Phosphatidylethanolamine Biosynthesis PE(20:0/16:0) (PW133102)

Organism: Mus musculus
Category: Metabolic
Propagated by homology from PW016278

Description
Phosphatidylethanolamines (PE) are a class of phospholipids that incorporate a phosphoric acid headgroup into a diacylglycerol backbone. They are the second most abundant phospholipid in eukaryotic cell membranes, and contrary to phosphatidylcholine, it is concentrated with phosphatidylserine in the cell membrane's inner leaflet. In Homo sapiens, there exist two phosphatidylethanolamine biosynthesis pathways. In the visualization, all enzymes that are dark green in colour are membrane-localized. The first pathway synthesizes phosphatidylethanolamine from ethanolamine via the Kennedy pathway. First, the cytosol-localized enzyme choline/ethanolamine kinase catalyzes the conversion of choline into phosphocholine. Second, choline-phosphate cytidylyltransferase, localized to the endoplasmic reticulum membrane, catalyzes the conversion of phosphocholine to CDP-choline. Last, choline/ethanolaminephosphotransferase catalyzes phosphatidylcholine biosynthesis from CDP-choline. It requires either magnesium or manganese ions as cofactors. Phosphatidylethanolamine is also synthesized from phosphatidylserine at the mitochondrial inner membrane by phosphatidylserine decarboxylase. Phosphatidylserine, itself, is synthesized using a base-exchange reaction with phosphatidylcholine. This reaction is catalyzed by phosphatidylserine synthase which is located in the endoplasmic reticulum membrane.

Proteins
Ethanolamine-phosphate cytidylyltransferase (Pcyt2, Q922E4)

Metabolites
Adenosine diphosphate; Adenosine triphosphate; Carbon dioxide; CDP-ethanolamine; Choline; Cytidine monophosphate; Cytidine triphosphate; DG(20:0/16:0/0:0); Ethanolamine; Hydrogen Ion; L-Serine; O-Phosphoethanolamine; PC(20:0/16:0); PE(20:0/16:0); Phosphatidylcholine; PS(20:0/16:0); Pyrophosphate

Reactions among these elements
1. Ethanolamine + Adenosine triphosphate => O-Phosphoethanolamine + Adenosine diphosphate + Hydrogen Ion; enzyme: Choline/ethanolamine kinase (Chka)
2. Cytidine triphosphate + O-Phosphoethanolamine => Pyrophosphate + CDP-ethanolamine; enzyme: Ethanolamine-phosphate cytidylyltransferase (Pcyt2)
3. CDP-ethanolamine + DG(20:0/16:0/0:0) => Cytidine monophosphate + PE(20:0/16:0); enzyme: Choline/ethanolaminephosphotransferase
4. PC(20:0/16:0) + L-Serine => Choline + PS(20:0/16:0); enzyme: Phosphatidylserine synthase
5. PS(20:0/16:0) => PE(20:0/16:0) + Carbon dioxide; enzyme: Phosphatidylserine decarboxylase